One subsystem of Path2Models BMID000000142354, a genome-scale metabolic model of Bacillus thuringiensis Bt407: 21 reactions and 22 genes.
The model assigns no subsystems; reactions are grouped by the KEGG pathway of their KEGG reaction, so a group may be only a fragment of its pathway. Arrows are two-way because the pipeline did not curate directions.

1. L-Glutamate:ammonia ligase (ADP-forming), EC 6.3.1.2
   H(+) + L-glutamine zwitterion + ADP + phosphate <-> NH4(+) + ATP + L-glutamate  (intracellular)
   Genes: BTB_c37730 or BTB_c04960 or BTB_c25410
   KEGG R00253

2. L-Glutamate:NADP+ oxidoreductase (transaminating), EC 1.4.1.13
   H(+) + 2-oxoglutarate + L-glutamine zwitterion + NADPH <-> NADP(+) + 2 L-glutamate  (intracellular)
   Genes: BTB_c05250 or BTB_c15310 or BTB_c15860 or BTB_c12060 or BTB_c17440 or BTB_c22810
   KEGG R00114

3. L-glutamate:NAD+ oxidoreductase (transaminating), EC 1.4.1.14
   H(+) + NADH(2-) + 2-oxoglutarate + L-glutamine zwitterion <-> NAD(+) + 2 L-glutamate  (intracellular)
   Genes: BTB_c05250 or BTB_c15310 or BTB_c15860 or BTB_c12060 or BTB_c17440 or BTB_c22810
   KEGG R00093

4. L-glutamate:NAD+ oxidoreductase (deaminating), EC 1.4.1.2, 1.4.1.3, 1.4.1.4
   H2O + NAD(+) + L-glutamate <-> H(+) + NADH(2-) + NH4(+) + 2-oxoglutarate  (intracellular)
   Genes: BTB_c15310 or BTB_c05250 or BTB_c15860
   KEGG R00243

5. L-Glutamate:NADP+ oxidoreductase (deaminating), EC 1.4.1.13, 1.4.1.2, 1.4.1.3, 1.4.1.4
   H2O + NADP(+) + L-glutamate <-> H(+) + NH4(+) + 2-oxoglutarate + NADPH  (intracellular)
   Genes: BTB_c05250 or BTB_c15310 or BTB_c15860
   KEGG R00248

6. Formamide amidohydrolase, EC 3.5.1.49
   formamide + H2O <-> NH4(+) + formate  (intracellular)
   Genes: BTB_c40700
   KEGG R00524

7. ammonia:NAD+ oxidoreductase, EC 1.7.1.10, 1.7.99.1
   2 H(+) + NADH(2-) + hydroxylamine <-> NH4(+) + H2O + NAD(+)  (intracellular)
   Genes: BTB_c35070
   KEGG R00143

8. NIRBD-RXN.c, EC 1.6.6.-, 1.7.1.4
   5 H(+) + 3 NADH(2-) + nitrite <-> NH4(+) + 2 H2O + 3 NAD(+)  (intracellular)
   Genes: BTB_c21970 or BTB_c21980
   KEGG R00787

9. nitrite:NAD+ oxidoreductase, EC 1.17.3.2, 1.7.1.1, 1.7.1.2
   H(+) + NADH(2-) + nitrate <-> nitrite + H2O + NAD(+)  (intracellular)
   Genes: BTB_c21810 or BTB_c21820 or BTB_c21830 or BTB_c21840
   KEGG R00794

10. nitrite:acceptor oxidoreductase, EC 1.7.99.4
   nitrite + H2O + an oxidized electron acceptor <-> nitrate + AH2  (intracellular)
   Genes: BTB_c21810 or BTB_c21820 or BTB_c21830 or BTB_c21840
   KEGG R00798

11. nitrite:ferredoxin oxidoreductase, EC 1.7.7.2
   nitrite + 2 oxidized ferredoxin + H2O <-> 2 reduced ferredoxin + nitrate  (intracellular)
   Genes: BTB_c21810 or BTB_c21820 or BTB_c21830 or BTB_c21840
   KEGG R00791

12. reduced ferredoxin:dinitrogen oxidoreductase (ATP-hydrolysing), EC 1.18.6.1
   8 H(+) + 8 reduced ferredoxin + 16 H2O + 16 ATP + dinitrogen <-> 2 NH4(+) + 8 oxidized ferredoxin + 16 ADP + 16 phosphate + H2  (intracellular)
   Genes: BTB_c14180 or BTB_c36170
   KEGG R05185

13. Ammonia:ferredoxin oxidoreductase, EC 1.7.7.1
   7 H(+) + nitrite + 6 reduced ferredoxin <-> NH4(+) + 6 oxidized ferredoxin + 2 H2O  (intracellular)
   Genes: BTB_c21970 or BTB_c21980
   KEGG R00790

14. Nitrite reductase (NAD(P)H), EC 1.7.1.4
   5 H(+) + nitrite + 3 NADPH <-> NH4(+) + 2 H2O + 3 NADP(+)  (intracellular)
   Genes: BTB_c21970 or BTB_c21980
   KEGG R00789

15. nitrite:NADP+ oxidoreductase, EC 1.7.1.1, 1.7.1.2, 1.7.1.3
   H(+) + nitrate + NADPH <-> nitrite + H2O + NADP(+)  (intracellular)
   Genes: BTB_c21810 or BTB_c21820 or BTB_c21830 or BTB_c21840
   KEGG R00796

16. ethylnitronate:oxygen 2-oxidoreductase (nitrite-forming), EC 1.13.12.16
   H(+) + nitrite + H2O + flavin mononucleotide + acetaldehyde <-> FMNH2 + nitroethane + dioxygen  (intracellular)
   Genes: BTB_c14100
   KEGG R00025

17. ammonia:ferricytochrome-c oxidoreductase, EC 1.7.2.2
   6 H(+) + nitrite + 6 ferrocytochrome c <-> NH4(+) + 2 H2O + 6 ferricytochrome c  (intracellular)
   Genes: BTB_c21970 or BTB_c21980
   KEGG R05712

18. Reduced flavodoxin:dinitrogen oxidoreductase (ATP-hydrolysing), EC 1.19.6.1
   H2O + ATP + 6 a reduced flavodoxin + dinitrogen <-> 2 NH4(+) + 6 an oxidized flavodoxin + ADP + phosphate  (intracellular)
   Genes: BTB_c14180 or BTB_c36170
   KEGG R05186

19. Carbon-dioxide:ammonia ligase (ADP-forming,carbamate-phosphorylating), EC 6.3.4.16
   3 H(+) + carbamoyl phosphate(2-) + 2 ADP + phosphate <-> CO(2) + NH4(+) + H2O + 2 ATP  (intracellular)
   Genes: BTB_c04250
   KEGG R00149

20. carbonate hydro-lyase (carbon-dioxide-forming), EC 1.6.5.4, 4.2.1.1
   H(+) + bicarbonate <-> CO(2) + H2O  (intracellular)
   Genes: BTB_c49570
   KEGG R00132, R10092

21. ATP:carbamate phosphotransferase, EC 2.7.2.2, 6.3.4.16
   ATP + carbamate <-> carbamoyl phosphate(2-) + ADP  (intracellular)
   Genes: BTB_c04250
   KEGG R01395

Genes: BTB_c05250, BTB_c15310, BTB_c15860, BTB_c12060, BTB_c17440, BTB_c22810, BTB_c37730, BTB_c04960, BTB_c25410, BTB_c40700, BTB_c21810, BTB_c21820, BTB_c21830, BTB_c21840, BTB_c14100, BTB_c35070, BTB_c21970, BTB_c21980, BTB_c49570, BTB_c04250, BTB_c14180, BTB_c36170

Subsystem: Nitrogen metabolism